Lysine biosynthesis in Lacticaseibacillus paracasei subsp. tolerans Lpl7
Subsystem of Lactobacillus paracasei subsp. tolerans Lpl7 (Tjmoutinho/Lactobacillus), a genome-scale metabolic model of Lacticaseibacillus paracasei subsp. tolerans Lpl7. It holds 8 reactions and 6 genes.
The model file names no subsystems; reactions are grouped by the subsystem or pathway that their identifiers have in BiGG, VMH, KEGG or MetaCyc, so a group may be only a fragment of its pathway.

- 2-Oxoglutarate + N-acetyl-LL-2,6-diaminopimelate ⇌ L-Glutamate + L-2-Acetamido-6-oxopimelate in the cytosol. Acetyl-L,L-diaminopimelate aminotransferase (EC 2.6.1.-), encoded by 1256230_._3_._peg_._1833 or 1256230_._3_._peg_._2821.
- H2O + Acetyl-CoA + tetrahydrodipicolinate ⇌ CoA + L-2-Acetamido-6-oxopimelate in the cytosol. Acetyl-CoA:L-2,3,4,5-tetrahydrodipicolinate N2-acetyltransferase (EC 2.3.1.89), encoded by 1256230_._3_._peg_._2028.
- H2O + N-acetyl-LL-2,6-diaminopimelate ⇌ Acetate + LL-2,6-Diaminopimelate in the cytosol. N6-Acetyl-LL-2,6-diaminoheptanedioate amidohydrolase (EC 3.5.1.47), encoded by 1256230_._3_._peg_._2027.
- LL-2,6-Diaminopimelate ⇌ meso-2,6-Diaminopimelate in the cytosol. LL-2,6-Diaminoheptanedioate 2-epimerase (EC 5.1.1.7), encoded by 1256230_._3_._peg_._2031.
- H+ + meso-2,6-Diaminopimelate ⇌ CO2 + L-Lysine in the cytosol. meso-2,6-diaminoheptanedioate carboxy-lyase (L-lysine-forming) (EC 4.1.1.20), encoded by 1256230_._3_._peg_._2029.
- ATP + meso-2,6-Diaminopimelate + UDP-N-acetylmuramoyl-L-alanyl-D-glutamate → ADP + Phosphate + H+ + UDP-N-acetylmuramoyl-L-alanyl-D-gamma-glutamyl-meso-2-6-diaminopimelate in the cytosol. UDP-N-acetylmuramoyl-L-alanyl-D-glutamate:(L)-meso-2,6-diaminoheptanedioate gamma-ligase (ADP-forming) (EC 6.3.2.13), no gene assigned.
- ATP + Ala-Ala + UDP-N-acetylmuramoyl-L-alanyl-D-gamma-glutamyl-meso-2-6-diaminopimelate → ADP + Phosphate + H+ + UDP-N-acetylmuramoyl-L-alanyl-D-glutamyl-6-carboxy-L-lysyl-D-alanyl- D-alanine in the cytosol. UDP-N-acetylmuramoyl-L-alanyl-D-glutamyl-meso-2,6-diaminoheptanedioate:D-alanyl-D-alanine ligase(ADP-forming) (EC 6.3.2.10, 6.3.2.15), no gene assigned.
- L-2-Amino-6-oxopimelate → H2O + H+ + tetrahydrodipicolinate in the cytosol. rxn03012 (EC 3.5.99.-), no gene assigned.

Genes: 1256230_._3_._peg_._1833, 1256230_._3_._peg_._2821, 1256230_._3_._peg_._2028, 1256230_._3_._peg_._2031, 1256230_._3_._peg_._2027, 1256230_._3_._peg_._2029